Reactions with no subsystem in Citrobacter freundii str ballerup 7851 39
Subsystem of AGORA2 Citrobacter freundii str ballerup 7851 39, a genome-scale metabolic model of Citrobacter freundii str ballerup 7851 39, version 2.01. It holds 40 reactions and 20 genes.

1. ATP synthase (four protons for one ATP), periplasmatic (ATPS4pp)
   ADP [cytosol] + 4 H+ [periplasm] + phosphate [cytosol] -> ATP [cytosol] + H2O [cytosol] + 3 H+ [cytosol]

2. cytochrome oxidase bd (ubiquinol-8: 2 protons), periplasmatic (CYTBDpp)
   2 H+ [cytosol] + 0.5 O2 [cytosol] + Ubiquinol-8 [cytosol] -> H2O [cytosol] + 2 H+ [periplasm] + Ubiquinone-8 [cytosol]

3. formate dehydrogenase (quinone-8: 2 protons), periplasmatic (FDH2pp)
   Formate [cytosol] + 3 H+ [cytosol] + Ubiquinone-8 [cytosol] -> CO2 [cytosol] + 2 H+ [periplasm] + Ubiquinol-8 [cytosol]

4. FMNH2-dependent monooxygenase (FDMO), EC 1.14.14.5
   Reduced FMN + Isethionic acid + O2 -> FMN + glycolaldehyde + H2O + H+ + Sulfite  (cytosol)
   Genes: WP_016156131.1 or CFB_RS03540

5. FMNH2-dependent monooxygenase (methanesulfonate) (FDMO2), EC 1.14.14.34, 1.14.14.5, 1.14.14.
   Reduced FMN + methanesulfonate + O2 -> formaldehyde + FMN + H2O + H+ + Sulfite  (cytosol)
   Genes: WP_016156131.1 or CFB_RS03540

6. FMNH2-dependent monooxygenase (ethanesulfonate) (FDMO3)
   ethanesulfonate + Reduced FMN + O2 -> Acetaldehyde + FMN + H2O + H+ + Sulfite  (cytosol)
   Genes: CFB_RS03540 or WP_016156131.1

7. FMNH2-dependent monooxygenase (butanesulfonate) (FDMO4), EC 1.14.14.5
   butanesulfonate + Reduced FMN + O2 -> Butanal + FMN + H2O + H+ + Sulfite  (cytosol)
   Genes: WP_016156131.1 or CFB_RS03540

8. FMN-dependent monooxygenase (hexanesulfonate) (FDMO5)
   Reduced FMN + hexanesulfonate + O2 -> FMN + H2O + H+ + hexanal + Sulfite  (cytosol)
   Genes: CFB_RS03540 or WP_016156131.1

9. FMNH2-dependent monooxygenase (sulfoacetate) (FDMO6)
   Reduced FMN + O2 + sulfoacetate -> FMN + glyoxylate + H2O + H+ + Sulfite  (cytosol)
   Genes: WP_016156131.1 or CFB_RS03540

10. Fe2 NAD oxidoreductase (FE2DH)
   2 Fe2+ + H+ + NAD+ <-> 2 Fe3+ + NADH  (cytosol)
   Genes: CFB_RS02995

11. bio1
   0.0030965 10-Formyltetrahydrofolate + 0.0030965 2-Demethylmenaquinone 8 + 0.0030965 5-Methyltetrahydrofolate + 0.0030965 acyl carrier protein + 0.025011 Peptidoglycan polymer (n subunits) + 0.0030965 Adenosylcobalamin + 0.42793 L-alanine + 0.0030965 S-Adenosyl-L-methionine + 0.2467 L-arginine + 0.20083 L-asparagine + 0.20083 L-aspartate + 40.1102 ATP + 0.0030965 calcium(2+) + 0.0030965 Chloride + 0.010648 cardiolipin (tetraoctadecanoyl, n-C18:0) + 0.010648 cardiolipin (14-methyl-hexadecanoyl, anteiso-C17) + 0.010648 cardiolipin (15-methyl-hexadecanoyl, iso-C17) + 0.0030965 CoA + 0.0030965 Co2+ + 0.025011 core oligosaccharide lipid A + 0.084104 CTP + 0.0030965 Cu2+ + 0.076147 L-cysteine + 0.015283 dATP + 0.016757 dCTP + 0.016757 dGTP + DNA replication + 0.02504 dTDP-L-rhamnose + 0.015283 dTTP + 0.0030965 FAD + 0.0030965 Fe2+ + 0.0030965 Fe3+ + 0.21909 L-glutamine + 0.21909 L-glutamate + 0.50987 Glycine + 0.0030965 Reduced glutathione + 0.13541 GTP + 35.5403 H2O + 0.079264 L-histidine + 0.2418 L-isoleucine + 0.0030965 potassium + 0.02504 KDO(2)-lipid IV(A) with laurate + 0.37539 L-leucine + 0.28544 L-lysine + 0.1278 L-methionine + 0.0030965 magnesium + 0.0030965 Mn2+ + 0.0030965 Menaquinone 8 + 0.0030965 NAD+ + 0.0030965 NADP+ + 0.010648 phosphatidylethanolamine (dioctadecanoyl, n-C18:0) + 0.010648 Phosphatidylethanolamine (14-methyl-hexadecanoyl, anteiso-C17) + 0.010648 Phosphatidylethanolamine (15-methyl-hexadecanoyl, iso-C17) + 0.010648 Phosphatidylglycerol (dioctadecanoyl, n-C18:0) + 0.010648 Phosphatidylglycerol (14-methyl-hexadecanoyl, anteiso-C17) + 0.010648 Phosphatidylglycerol (15-methyl-hexadecanoyl, iso-C17) + 0.15452 L-phenylalanine + 0.0030965 Protoheme + 0.18435 L-proline + Protein biosynthesis + 0.0030965 Putrescine + 0.0030965 Pyridoxal 5-phosphate + 0.0030965 Ubiquinone-8 + 0.0030965 Riboflavin + RNA transcription + 0.17946 L-serine + 0.0030965 Siroheme + 0.0030965 sulfate + 0.0030965 Spermidine + 0.0030965 5,6,7,8-Tetrahydrofolate + 0.0030965 Thiamine diphosphate + 0.21107 L-threonine + 0.047202 L-tryptophan + 0.12068 L-tyrosine + 0.025011 Undecaprenyl diphosphate + 0.090832 UTP + 0.35223 L-valine + 0.0030965 Zinc -> 0.025011 Peptidoglycan polymer (n-1 subunits) + 40 ADP + 0.0030965 apoprotein + Produced biomass + 0.0030965 Cobinamide + 0.0030965 5,6-Dimethylbenzimidazole + 40 H+ + 39.9969 phosphate + 0.4846 Diphosphate  (cytosol)

12. flavin reductase (NAD) (FLVRx), EC 1.5.1.36, 1.5.1.41
   H+ + NADH + Riboflavin -> NAD+ + Reduced riboflavin  (cytosol)
   Genes: CFB_RS01420

13. frdo (FRDO), EC 1.18.1.2
   Reduced ferredoxin + NADP+ -> Oxidized ferredoxin + H+ + NADPH  (cytosol)
   Genes: WP_019077915.1 or CFB_RS17830

14. hydrogenase (ubiquinone-8: 2 protons), periplasmatic (HYD1pp)
   Hydrogen [cytosol] + 2 H+ [cytosol] + Ubiquinone-8 [cytosol] -> 2 H+ [periplasm] + Ubiquinol-8 [cytosol]

15. NADH dehydrogenase (ubiquinone-8 ) (NADH5), EC 1.6.5.3
   H+ + NADH + Ubiquinone-8 -> NAD+ + Ubiquinol-8  (cytosol)
   Genes: CFB_RS19925 or WP_029139490.1 or CFB_RS04355

16. NADH dehydrogenase (ubiquinone-8 & 3.5 protons), periplasmatic (NADH6pp)
   4.5 H+ [cytosol] + NADH [cytosol] + Ubiquinone-8 [cytosol] -> 3.5 H+ [periplasm] + NAD+ [cytosol] + Ubiquinol-8 [cytosol]

17. Nitrate reductase (Ubiquinol-8), periplasmatic (NO3R1pp)
   2 H+ [cytosol] + Nitrate [cytosol] + Ubiquinol-8 [cytosol] -> H2O [cytosol] + 2 H+ [periplasm] + Nitrite [cytosol] + Ubiquinone-8 [cytosol]

18. nitrite Reductase (NADH) (NTRIR2x), EC 1.7.1.15
   5 H+ + 3 NADH + Nitrite -> 2 H2O + 3 NAD+ + Ammonium  (cytosol)
   Genes: 670484.3.3954_52.peg or 670484.3.3955_49.peg or 670484.3.3956_49.peg

19. Nitrite reductase (NADP) (NTRIR2y), EC 1.7.1.4
   5 H+ + 3 NADPH + Nitrite -> 2 H2O + 3 NADP+ + Ammonium  (cytosol)
   Genes: 670484.3.3954_52.peg or 670484.3.3955_49.peg or 670484.3.3956_49.peg

20. Cytochrome c nitrite reductase (NTRIR5), EC 1.7.2.2
   6 Ferricytochrome c + 2 H2O + Ammonium <-> 6 Ferrocytochrome C + 8 H+ + Nitrite  (cytosol)
   Genes: CFB_RS17250

21. Respiratory nitrate reductase, periplasmic (Ubiquinol), periplasmatic (NO3rPuqpp)
   Nitrate [periplasm] + Ubiquinol-8 [cytosol] -> H2O [periplasm] + Nitrite [periplasm] + Ubiquinone-8 [cytosol]

22. Ammonia-forming cytochrome c nitrite reductase, periplasmic (Menaquinol), periplasmatic (NO2rPmqpp)
   2 H+ [periplasm] + 3 Menaquinol 8 [cytosol] + Nitrite [periplasm] -> 2 H2O [periplasm] + 3 Menaquinone 8 [cytosol] + Ammonium [periplasm]

23. Hydrogenase (menaquinone8: 2 protons), periplasmatic (HYD2pp)
   Hydrogen [cytosol] + 2 H+ [cytosol] + Menaquinone 8 [cytosol] -> 2 H+ [periplasm] + Menaquinol 8 [cytosol]

24. Cytochrome oxidase, proton pump (Menaquinol), periplasmatic (CYOmqpp)
   4 H+ [cytosol] + Menaquinol 8 [cytosol] + 0.5 O2 [cytosol] -> H2O [cytosol] + 4 H+ [periplasm] + Menaquinone 8 [cytosol]

25. NADH dehydrogenase (menaquinone-8 & 0 protons) (NADH10), EC 1.6.5.3
   H+ + Menaquinone 8 + NADH -> Menaquinol 8 + NAD+  (cytosol)
   Genes: WP_029139490.1 or CFB_RS19925 or CFB_RS04355

26. cytochrome oxidase bd (menaquinol-8: 2 protons), periplasmatic (CYTBD2pp)
   2 H+ [cytosol] + Menaquinol 8 [cytosol] + 0.5 O2 [cytosol] -> H2O [cytosol] + 2 H+ [periplasm] + Menaquinone 8 [cytosol]

27. Dimethyl sulfoxide reductase (Menaquinol 8) (DMSOR1), EC 1.8.5.3
   Dimethyl sulfoxide + Menaquinol 8 -> Dimethyl sulfide + H2O + Menaquinone 8  (cytosol)
   Genes: CFB_RS06580 and CFB_RS03315 and CFB_RS03325

28. Dimethyl sulfoxide reductase (Menaquinol), periplasmatic (DMSORmqpp)
   Dimethyl sulfoxide [periplasm] + Menaquinol 8 [cytosol] -> Dimethyl sulfide [periplasm] + H2O [periplasm] + Menaquinone 8 [cytosol]

29. Nitrate reductase (Menaquinol-8), periplasmatic (NO3R2pp)
   2 H+ [cytosol] + Menaquinol 8 [cytosol] + Nitrate [cytosol] -> H2O [cytosol] + 2 H+ [periplasm] + Menaquinone 8 [cytosol] + Nitrite [cytosol]

30. Respiratory nitrate reductase, periplasmic (Menaquinol), periplasmatic (NO3rPmqpp)
   Menaquinol 8 [cytosol] + Nitrate [periplasm] -> H2O [periplasm] + Menaquinone 8 [cytosol] + Nitrite [periplasm]

31. Ammonia-forming cytochrome c nitrite reductase, periplasmic (Ubiquinol), periplasmatic (NO2rPuqpp)
   2 H+ [periplasm] + Nitrite [periplasm] + 3 Ubiquinol-8 [cytosol] -> 2 H2O [periplasm] + Ammonium [periplasm] + 3 Ubiquinone-8 [cytosol]

32. Trimethylamine N-oxide reductase (menaquinol 8) (TMAOR1), EC 1.6.6.9
   H+ + Menaquinol 8 + Trimethylamine N-oxide -> H2O + Menaquinone 8 + trimethylamine  (cytosol)
   Genes: CFB_RS03325 and CFB_RS03315 and CFB_RS06580

33. Trimethylamine N-oxide reductase menaquinol 8 (extracellular) irreversible, periplasmatic (TMAOR1epp)
   H+ [periplasm] + Menaquinol 8 [cytosol] + Trimethylamine N-oxide [periplasm] -> H2O [periplasm] + Menaquinone 8 [cytosol] + trimethylamine [periplasm]

34. Trimethylamine N-oxide reductase demethylmenaquinol 8 (extracellular), periplasmatic (TMAOR2epp)
   2-Demethylmenaquinol 8 [cytosol] + H+ [periplasm] + Trimethylamine N-oxide [periplasm] <-> 2-Demethylmenaquinone 8 [cytosol] + H2O [periplasm] + trimethylamine [periplasm]

35. Hydrogenase (Demethylmenaquinone-8: 2 protons) (HYD3), EC 1.12.99.6
   2-Demethylmenaquinone 8 + Hydrogen -> 2-Demethylmenaquinol 8  (cytosol)
   Genes: CFB_RS15240 and CFB_RS15225

36. Dimethyl sulfoxide reductase (Demethylmenaquinol 8) (DMSOR2), EC 1.8.5.3
   2-Demethylmenaquinol 8 + Dimethyl sulfoxide -> 2-Demethylmenaquinone 8 + Dimethyl sulfide + H2O  (cytosol)
   Genes: CFB_RS03325 and CFB_RS06580 and CFB_RS03315

37. NADH dehydrogenase (demethylmenaquinone-8 & 0 protons) (NADH9), EC 1.6.5.3
   2-Demethylmenaquinone 8 + H+ + NADH -> 2-Demethylmenaquinol 8 + NAD+  (cytosol)
   Genes: WP_029139490.1 or CFB_RS19925 or CFB_RS04355

38. Dimethyl sulfoxide reductase (2-demethylmenaquinone), periplasmatic (DMSORdmqpp)
   2-Demethylmenaquinol 8 [cytosol] + Dimethyl sulfoxide [periplasm] -> 2-Demethylmenaquinone 8 [cytosol] + Dimethyl sulfide [periplasm] + H2O [periplasm]

39. Trimethylamine N-oxide reductase (demethylmenaquinol 8) (TMAOR2), EC 1.6.6.9
   2-Demethylmenaquinol 8 + H+ + Trimethylamine N-oxide -> 2-Demethylmenaquinone 8 + H2O + trimethylamine  (cytosol)
   Genes: CFB_RS06580 and CFB_RS03315 and CFB_RS03325

40. sn-glycerol 3-phosphate:quinone oxidoreductase (SNG3PQOR)
   Glycerol 3-phosphate + Chinone <-> Dihydroxyacetone phosphate + Hydroquinone  (cytosol)
   Genes: WP_016154812.1 or WP_016154966.1

Genes: CFB_RS06580, CFB_RS03315, CFB_RS03325, WP_016156131.1, CFB_RS03540, CFB_RS02995, CFB_RS01420, WP_019077915.1, CFB_RS17830, CFB_RS15240, CFB_RS15225, WP_029139490.1, CFB_RS19925, CFB_RS04355, 670484.3.3954_52.peg, 670484.3.3955_49.peg, 670484.3.3956_49.peg, CFB_RS17250, WP_016154812.1, WP_016154966.1